Pseudomonas_aeruginosa_T52373_SEED_model (liaochen1988/Source_code_for_Pseudomonas_Metabolomics_Paper): Citrate cycle (TCA cycle)
Organism: Pseudomonas aeruginosa
10 reactions and 18 genes.
The model file names no subsystems; reactions are grouped by the subsystem or pathway that their identifiers have in BiGG, VMH, KEGG or MetaCyc, so a group may be only a fragment of its pathway.

1. Succinate:CoA ligase (ADP-forming), EC 6.2.1.5
   ATP + CoA + Succinate <-> ADP + Phosphate + Succinyl-CoA  (cytosol_0)
   Genes: (fig|287.6632.peg.3584 or fig|287.6632.peg.3585 or fig|287.6632.peg.3600) and (fig|287.6632.peg.3583 or fig|287.6632.peg.3599 or fig|287.6632.peg.3582)

2. succinyl-CoA:enzyme N6-(dihydrolipoyl)lysine S-succinyltransferase, EC 2.3.1.61
   Succinyl-CoA + Dihydrolipoamide <-> CoA + S-Succinyldihydrolipoamide  (cytosol_0)
   Genes: fig|287.6632.peg.3602

3. 3-Carboxy-1-hydroxypropyl-ThPP:lipoamde, EC 1.2.4.2
   Lipoamide + 3-Carboxy-1-hydroxypropyl-ThPP <-> TPP + S-Succinyldihydrolipoamide  (cytosol_0)
   Genes: fig|287.6632.peg.3603 or fig|287.6632.peg.5639

4. 2-Oxoglutarate:Thiamin diphosphate 2-oxidoreductase(decarboxylating, EC 1.2.4.2
   2-Oxoglutarate + TPP + H+ -> CO2 + 3-Carboxy-1-hydroxypropyl-ThPP  (cytosol_0)
   Genes: fig|287.6632.peg.3603 or fig|287.6632.peg.5639

5. S malate hydro lyase fumarate forming, EC 4.2.1.2
   L-Malate <-> H2O + Fumarate  (cytosol_0)
   Genes: fig|287.6632.peg.4612 or (fig|287.6632.peg.4362 or fig|287.6632.peg.4753)

6. Isocitrate:NADP+ oxidoreductase (decarboxylating), EC 1.1.1.42
   NADP + Isocitrate <-> NADPH + H+ + Oxalosuccinate  (cytosol_0)
   Genes: fig|287.6632.peg.2425 or fig|287.6632.peg.2426

7. oxalosuccinate carboxy lyase 2 oxoglutarate forming, EC 1.1.1.42, 4.1.1.-
   H+ + Oxalosuccinate -> CO2 + 2-Oxoglutarate  (cytosol_0)
   Genes: fig|287.6632.peg.2426 or fig|287.6632.peg.2425

8. isocitrate hydro lyase cis aconitate forming, EC 4.2.1.3
   Isocitrate <-> H2O + cis-Aconitate  (cytosol_0)
   Genes: fig|287.6632.peg.3376 or ((fig|287.6632.peg.3376 or fig|287.6632.peg.3630) and fig|287.6632.peg.3630)

9. citrate hydro lyase cis aconitate forming, EC 4.2.1.3, 4.2.1.4
   Citrate <-> H2O + cis-Aconitate  (cytosol_0)
   Genes: fig|287.6632.peg.3376 or ((fig|287.6632.peg.3376 or fig|287.6632.peg.3630) and fig|287.6632.peg.3630)

10. acetyl CoA oxaloacetate C acetyltransferase thioester hydrolysing, EC 2.3.3.1, 2.3.3.16, 2.3.3.3
   H2O + Acetyl-CoA + Oxaloacetate -> CoA + H+ + Citrate  (cytosol_0)
   Genes: fig|287.6632.peg.3608 or fig|287.6632.peg.1201